One subsystem of Model Exported from COBRA Toolbox (Robaina/cgem_galapagos), a genome-scale metabolic model of Prochlorococcus marinus subsp. pastoris str. CCMP1986: 12 reactions and 11 genes.

1. ATP:selenate adenylyltransferase
   ATP + Selenate => Diphosphate + Adenylylselenate  (cytoplasm)
   Genes: COBRAProtein91

2. AMP,sulfite:(acceptor) oxidoreductase
   FAD + 4 H+ + Adenylylselenate => AMP + FADH2 + Selenite  (cytoplasm)

3. Hydrogen selenide:NADP+ oxidoreductase
   3 NADPH + 3 H+ + Selenite => 3 H2O + 3 NADP+ + Hydrogen selenide  (cytoplasm)
   Genes: COBRAProtein83 and COBRAProtein397

4. ATP:selenide, water phosphotransferase
   H2O + ATP + Hydrogen selenide <=> Orthophosphate + AMP + Selenophosphoric acid  (cytoplasm)
   Genes: COBRAProtein127

5. O3-Acetyl-L-serine acetate-lyase
   O-Acetyl-L-serine + Hydrogen selenide => Acetate + L-Selenocysteine  (cytoplasm)
   Genes: COBRAProtein37 and COBRAProtein158

6. L-selenocysteine selenide-lyase
   L-Selenocysteine + Plastoquinol => L-Alanine + Hydrogen selenide + Plastoquinone  (cytoplasm)
   Genes: COBRAProtein21

7. Selenocystathionine Lysteine-lyase
   H2O + L-Selenocystathionine <=> Ammonia + 2-Oxobutanoate + L-Selenocysteine  (cytoplasm)
   Genes: COBRAProtein159 and COBRAProtein160

8. O-phosphorylhomoserine:selenocysteine Se-(3-amino-3-carboxypropyl)transferase
   O-Phospho-L-homoserine + L-Selenocysteine => Orthophosphate + L-Selenocystathionine  (cytoplasm)
   Genes: COBRAProtein159 and COBRAProtein160

9. Selenocystathionine L-homocysteine-lyase
   H2O + L-Selenocystathionine => Ammonia + Pyruvate + Selenohomocysteine  (cytoplasm)

10. 5-methyltetrahydropteroyltri-L-glutamate:L-selenohomocysteine Se-methyltransferase
   5-Methyltetrahydrofolate + Selenohomocysteine => Tetrahydrofolate + L-Selenomethionine  (cytoplasm)
   Genes: COBRAProtein313

11. Selenomethionine:tRNAMet ligase
   ATP + tRNA + L-Selenomethionine => Diphosphate + AMP + Selenomethionyl-tRNA(Met)  (cytoplasm)
   Genes: COBRAProtein311

12. L-Serine hydro-lyase
   H2O + L-Selenocystathionine => L-Serine + Selenohomocysteine  (cytoplasm)
   Genes: COBRAProtein37 and COBRAProtein158

Genes: COBRAProtein127, COBRAProtein83, COBRAProtein397, COBRAProtein21, COBRAProtein37, COBRAProtein158, COBRAProtein311, COBRAProtein91, COBRAProtein159, COBRAProtein160, COBRAProtein313

Subsystem: Selenocompound metabolism